Transport, extracellular in an organism or community that the file does not name
Subsystem of SRR9221901.asm1 (Gibbons-Lab/2021_microbiome_course_data), a genome-scale metabolic model of an organism or community that the file does not name. It holds 39 reactions and 31 genes.
The model file names no subsystems; reactions are grouped by the subsystem or pathway that their identifiers have in BiGG, VMH, KEGG or MetaCyc, so a group may be only a fragment of its pathway.

1. Assumed Passive Diffusion into Extracellular Space
   (R)-Propane-1,2-diol [cytosol] <=> (R)-Propane-1,2-diol [extracellular space]

2. L arabinitol transport via passive diffusion
   L Arabinitol [extracellular space] <=> L Arabinitol [cytosol]

3. Acetaldehyde reversible transport
   Acetaldehyde [extracellular space] <=> Acetaldehyde [cytosol]
   Genes: none (spontaneous)

4. N-acetyl-D-mannosamine transport via PTS
   N-Acetyl-D-mannosamine [extracellular space] + Phosphoenolpyruvate [cytosol] => N-Acetyl-D-mannosamine 6-phosphate [cytosol] + Pyruvate [cytosol]
   Genes: k141_27_12 or (k141_27_43 and k141_50_33)

5. N-acetylneuraminate proton symport
   N-Acetylneuraminate [extracellular space] + H+ [extracellular space] => N-Acetylneuraminate [cytosol] + H+ [cytosol]
   Genes: k141_150_113

6. L alanine reversible transport via proton symport
   L-Alanine [extracellular space] + H+ [extracellular space] => L-Alanine [cytosol] + H+ [cytosol]
   Genes: k141_150_67 or k141_50_5

7. Alanine-Sodium symporter
   L-Alanine [extracellular space] + Sodium [extracellular space] => L-Alanine [cytosol] + Sodium [cytosol]
   Genes: k141_150_67 or k141_165_61 or k141_27_76 or k141_50_5 or k141_70_330

8. L-asparagine transport in via sodium symport
   L-Asparagine [extracellular space] + Sodium [extracellular space] => L-Asparagine [cytosol] + Sodium [cytosol]
   Genes: k141_165_61 or k141_70_330

9. CO2 transporter via diffusion
   CO2 [extracellular space] <=> CO2 [cytosol]
   Genes: none (spontaneous)

10. Deoxyribose transport via ABC system
   ATP [cytosol] + Deoxyribose [extracellular space] + H2O [cytosol] => ADP [cytosol] + Deoxyribose [cytosol] + H+ [cytosol] + Phosphate [cytosol]
   Genes: k141_69_62

11. Iron  II  transport
   Fe2+ [extracellular space] => Fe2+ [cytosol]
   Genes: k141_153_46 or k141_153_47 or k141_153_48 or k141_37_13

12. Transport of N-Formimidoyl-L-Glutamate
   N-Formimidoyl-L-glutamate [cytosol] <=> N-Formimidoyl-L-glutamate [extracellular space]

13. Fructose transport via PEP:Pyr PTS (f6p generating)
   D-Fructose [extracellular space] + Phosphoenolpyruvate [cytosol] => D-Fructose 6-phosphate [cytosol] + Pyruvate [cytosol]
   Genes: k141_20_68 or k141_56_5 or (k141_56_5 and k141_56_6 and k141_56_7)

14. Glycoaldehydye reversible transport
   Glycolaldehyde [extracellular space] <=> Glycolaldehyde [cytosol]

15. Glycolate transport via diffusion
   Glycolate [extracellular space] <=> Glycolate [cytosol]

16. Glycine reversible transport via proton symport
   Glycine [extracellular space] + H+ [extracellular space] => Glycine [cytosol] + H+ [cytosol]
   Genes: k141_150_67 or k141_50_5

17. Glycine transport via sodium symport
   Glycine [extracellular space] + Sodium [extracellular space] => Glycine [cytosol] + Sodium [cytosol]
   Genes: k141_165_61 or k141_20_66 or k141_27_76 or k141_70_330

18. Guanine transport
   Guanine [extracellular space] <=> Guanine [cytosol]
   Genes: k141_70_275

19. Guanine reversible transport via proton symport
   Guanine [extracellular space] + H+ [extracellular space] => Guanine [cytosol] + H+ [cytosol]
   Genes: k141_69_58

20. H2O transport via diffusion
   H2O [extracellular space] <=> H2O [cytosol]
   Genes: none (spontaneous)

21. Hypoxanthine reversible transport via proton symport
   H+ [extracellular space] + Hypoxanthine [extracellular space] => H+ [cytosol] + Hypoxanthine [cytosol]
   Genes: k141_69_58

22. Potassium reversible transport  via proton symport
   H+ [extracellular space] + Potassium [extracellular space] => H+ [cytosol] + Potassium [cytosol]
   Genes: k141_70_20 or (k141_20_80 and k141_70_21) or (k141_70_20 and k141_70_21)

23. Maltotetraose transport via ABC system, EC 3.6.3
   ATP [cytosol] + H2O [cytosol] + Maltotetraose [extracellular space] => ADP [cytosol] + H+ [cytosol] + Maltotetraose [cytosol] + Phosphate [cytosol]
   Genes: k141_150_112 and k141_150_113

24. Maltose transport in via proton symport
   H+ [extracellular space] + Maltose [extracellular space] => H+ [cytosol] + Maltose [cytosol]
   Genes: k141_150_113

25. D mannose transport in via proton symport
   H+ [extracellular space] + D-Mannose [extracellular space] => H+ [cytosol] + D-Mannose [cytosol]
   Genes: k141_150_113

26. Nicotinic acid transport
   Nicotinate [extracellular space] <=> Nicotinate [cytosol]
   Genes: k141_27_39

27. Sodium proton antiporter  HNA is 11
   H+ [extracellular space] + Sodium [cytosol] => H+ [cytosol] + Sodium [extracellular space]
   Genes: k141_98_26

28. Nicotinamide acid uptake
   Nicotinamide [extracellular space] <=> Nicotinamide [cytosol]

29. Ammonia reversible transport
   Ammonium [extracellular space] <=> Ammonium [cytosol]
   Genes: k141_64_62

30. NO transport (diffusion)
   Nitric oxide [extracellular space] <=> Nitric oxide [cytosol]

31. Heme transport
   Protoheme [extracellular space] <=> Protoheme [cytosol]

32. L proline reversible transport via proton symport
   H+ [extracellular space] + L-Proline [extracellular space] => H+ [cytosol] + L-Proline [cytosol]
   Genes: k141_36_59

33. Putrescine/ornithine antiporter
   Ornithine [cytosol] + Putrescine [extracellular space] <=> Ornithine [extracellular space] + Putrescine [cytosol]

34. Spermidine transport in via proton antiport
   H+ [extracellular space] + Spermidine [cytosol] => H+ [cytosol] + Spermidine [extracellular space]

35. Sucrose transport in via proton symport
   H+ [extracellular space] + Sucrose [extracellular space] => H+ [cytosol] + Sucrose [cytosol]
   Genes: k141_150_113

36. Thymine reversible transport via facilated diffusion
   Thymine [extracellular space] <=> Thymine [cytosol]
   Genes: k141_70_275

37. Uracil transport via facilated diffusion
   Uracil [extracellular space] <=> Uracil [cytosol]
   Genes: k141_70_275 or k141_70_317

38. Urea transport via facilitate diffusion
   Urea [extracellular space] <=> Urea [cytosol]

39. D xylose reversible transport
   D-Xylose [extracellular space] <=> D-Xylose [cytosol]
   Genes: k141_127_8 or (k141_56_5 and k141_56_6 and k141_56_7)